One subsystem of AGORA2 Bacillus cereus F837, a genome-scale metabolic model of Bacillus cereus F837, version 2.01: 10 reactions and 28 genes.

1. N-acetylglutamate synthase, EC 2.3.1.1
   Acetyl-CoA + L-glutamate → N-acetyl-L-glutamate(2-) + CoA + H+  (cytosol)
   Genes: BCF_RS20170

2. Acetylornithine deacetylase, reversible, EC 3.5.1.14, 3.5.1.16
   N(2)-acetyl-L-ornithine + H2O ⇌ Acetate + Ornithine  (cytosol)
   Genes: (WP_000436678.1 or BCF_RS11320 or BCF_RS02435 or WP_001067746.1) or (WP_000568755.1 or BCF_RS15080 or BCF_RS02465)

3. L Citrulline N5 carbamoyldihydrolase
   L-citrulline + H2O + 2 H+ ⇌ CO2 + Ammonium + Ornithine  (cytosol)
   Genes: WP_000337611.1 or BCF_RS18290 or WP_000285239.1

4. Glycine Amidinotransferase, Cytosolic, EC 2.1.4.1
   L-arginine + Glycine ⇌ guanidinoacetic acid + Ornithine  (cytosol)
   Genes: BCF_RS16435 or WP_000667676.1 or BCF_RS03415 or WP_000667661.1

5. ornithine carbamoyltransferase, EC 2.1.3.3
   Carbamoyl phosphate + Ornithine ⇌ L-citrulline + H+ + phosphate  (cytosol)
   Genes: BCF_RS20155 or WP_000108875.1

6. Ornithine Decarboxylase, EC 4.1.1.17
   H+ + Ornithine → CO2 + Putrescine  (cytosol)
   Genes: BCF_RS07075 or WP_000280656.1

7. Spermidine Synthase, EC 2.5.1.16
   S-Adenosylmethioninamine + Putrescine → 5-Methylthioadenosine + H+ + Spermidine  (cytosol)
   Genes: BCF_RS25670 or WP_001123947.1 or BCF_RS26525 or WP_000424696.1

8. N-acetyl-g-glutamyl-phosphate reductase, EC 1.2.1.38
   2-acetamido-5-oxopentanoate + NADP+ + phosphate ⇌ N-acetyl-L-gamma-glutamyl phosphate(3-) + H+ + NADPH  (cytosol)
   Genes: BCF_RS20175 or WP_000861214.1

9. Arginase, EC 3.5.3.1
   L-arginine + H2O → Ornithine + Urea  (cytosol)
   Genes: WP_000711568.1 or WP_000054638.1 or BCF_RS00945

10. L-Glutamate 5-Semialdehyde Dehydratase (Spontaneous)
   L-Glutamate 5-semialdehyde → 1-Pyrroline-5-carboxylate + H2O + H+  (cytosol)

Subsystem: Urea cycle